Pathway: Naphthalene degradation - Staphylococcus aureus subsp. aureus MSSA476 (MSSA)
KEGG pathway sas00626
Organism: Staphylococcus aureus subsp. aureus MSSA476 (MSSA) (Prokaryotes > Bacteria > Bacilli > Staphylococcus)
Derived from the reference map by orthology, which does not show that the pathway is active here.
Class: Metabolism > Xenobiotics biodegradation and metabolism

[Reactions]
- 1-Hydroxymethylnaphthalene => 1-Naphthaldehyde. 1-Hydroxymethylnaphthalene + NAD+ <=> 1-Naphthaldehyde + NADH + H+ (R06917, EC 1.1.1.1). Catalysed by acetaldehyde dehydrogenase / alcohol dehydrogenase: SAS0123; alcohol dehydrogenase, propanol-preferring: SAS0573.
- (2-Naphthyl)methanol => 2-Naphthaldehyde. (2-Naphthyl)methanol + NAD+ <=> 2-Naphthaldehyde + NADH + H+ (R06927, EC 1.1.1.1). Catalysed by acetaldehyde dehydrogenase / alcohol dehydrogenase: SAS0123; alcohol dehydrogenase, propanol-preferring: SAS0573.
